Transport in an organism or community that the file does not name (part 4 of 5)
Subsystem of Model Exported from COBRA Toolbox (VorholtLab/PhyllosphereDynamics), a genome-scale metabolic model of an organism or community that the file does not name. It holds 713 reactions and 441 genes.

reaction | equation | compartment | EC | gene rule | PMID
MG2tpp: Magnesium (+2) transport in via diffusion | Magnesium [periplasm] -> Magnesium [cytosol] | several | - | WP_062425958.1 or WP_062437346.1 or WP_113266447.1 | -
MGt2pp: Magnesium transport in via proton symport (periplasm) | H+ [periplasm] + Magnesium [periplasm] -> H+ [cytosol] + Magnesium [cytosol] | several | - | WP_062425958.1 | -
MNabc: Manganese transport via ABC system | ATP [cytosol] + H_2O [cytosol] + Manganese [extracellular space] -> ADP [cytosol] + H+ [cytosol] + Manganese [cytosol] + Phosphate [cytosol] | several | 3.6.3.35 | WP_062425881.1 or WP_062437391.1 or (WP_062438389.1 and WP_062438392.1) or (WP_062425881.1 and WP_062438389.1 and WP_062438392.1) | -
MOBDabc: Molybdate transport via ABC system | ATP [cytosol] + H_2O [cytosol] + Molybdate [extracellular space] -> ADP [cytosol] + H+ [cytosol] + Molybdate [cytosol] + Phosphate [cytosol] | several | 3.6.3.29 | WP_062444270.1 | -
MSO3abc: Methanesulfonate transport via ABC system | ATP [cytosol] + H_2O [cytosol] + Methanesulfonate [extracellular space] -> ADP [cytosol] + H+ [cytosol] + Methanesulfonate [cytosol] + Phosphate [cytosol] | several | - | WP_062444740.1 and WP_082447444.1 | -
NMNN: NMN nucleosidase | H_2O + NMN -> H+ + Nicotinamide + Alpha-D-Ribose 5-phosphate | cytosol | 3.2.2.14 | WP_062445742.1 | -
NO3abc | ATP [cytosol] + H_2O [cytosol] + Nitrate [extracellular space] -> ADP [cytosol] + H+ [cytosol] + Nitrate [cytosol] + Phosphate [cytosol] | several | - | WP_062445494.1 or WP_062445496.1 or (WP_062437994.1 and WP_062437997.1) | -
NTR3B: Nitrate reductase | 2 H+ [cytosol] + Menaquinol 7 [cytosol] + Nitrate [cytosol] -> H_2O [cytosol] + 2 H+ [extracellular space] + Menaquinone 7 [cytosol] + Nitrite [cytosol] | several | - | WP_062445097.1 | -
NO3abcpp: Nitrate transport via ABC system (periplasm) | ATP [cytosol] + H_2O [cytosol] + Nitrate [periplasm] -> ADP [cytosol] + H+ [cytosol] + Nitrate [cytosol] + Phosphate [cytosol] | several | 3.6.3.26 | WP_062443390.1 or (WP_062443393.1 and WP_062443396.1 and WP_062445095.1) or (WP_062443393.1 and WP_062445092.1 and WP_062445095.1) or (WP_062443396.1 and WP_062445093.1 and WP_062445095.1) or (WP_062445092.1 and WP_062445093.1 and WP_062445095.1) or (WP_062443390.1 and WP_062443393.1 and WP_062443396.1 and WP_062445095.1) or (WP_062443390.1 and WP_062443393.1 and WP_062445092.1 and WP_062445095.1) or (WP_062443390.1 and WP_062443396.1 and WP_062445093.1 and WP_062445095.1) or (WP_062443390.1 and WP_062445092.1 and WP_062445093.1 and WP_062445095.1) | -
ORNabc: Ornithine transport via ABC system | ATP [cytosol] + H_2O [cytosol] + Ornithine [extracellular space] -> ADP [cytosol] + H+ [cytosol] + Ornithine [cytosol] + Phosphate [cytosol] | several | 3.6.3.21 | WP_062444230.1 | -
ORNabcpp: Ornithine transport via ABC system (periplasm) | ATP [cytosol] + H_2O [cytosol] + Ornithine [periplasm] -> ADP [cytosol] + H+ [cytosol] + Ornithine [cytosol] + Phosphate [cytosol] | several | 3.6.3.21 | (WP_062438066.1 and WP_062438068.1) or (WP_062425709.1 and WP_062427490.1 and WP_062438068.1) or (WP_062438066.1 and WP_062438068.1 and WP_062442189.1) or (WP_062425709.1 and WP_062427490.1 and WP_062438066.1 and WP_062438068.1) | -
PA120abcpp: Phosphatidate transport via ABC system (n-C12:0, periplasm) | ATP [cytosol] + H_2O [cytosol] + 1,2-didodecanoyl-sn-glycerol 3-phosphate [cytosol] -> ADP [cytosol] + H+ [cytosol] + 1,2-didodecanoyl-sn-glycerol 3-phosphate [periplasm] + Phosphate [cytosol] | several | - | WP_062437527.1 or WP_062441014.1 or WP_062443095.1 | -
PA140abcpp: Phosphatidate transport via ABC system (n-C14:0, periplasm) | ATP [cytosol] + H_2O [cytosol] + 1,2-ditetradecanoyl-sn-glycerol 3-phosphate [cytosol] -> ADP [cytosol] + H+ [cytosol] + 1,2-ditetradecanoyl-sn-glycerol 3-phosphate [periplasm] + Phosphate [cytosol] | several | - | WP_062437527.1 or WP_062441014.1 or WP_062443095.1 | -
PA141abcpp: Phosphatidate transport via ABC system (n-C14:1, periplasm) | ATP [cytosol] + H_2O [cytosol] + 1,2-ditetradec-7-enoyl-sn-glycerol 3-phosphate [cytosol] -> ADP [cytosol] + H+ [cytosol] + 1,2-ditetradec-7-enoyl-sn-glycerol 3-phosphate [periplasm] + Phosphate [cytosol] | several | - | WP_062437527.1 or WP_062441014.1 or WP_062443095.1 | -
PA160abcpp: Phosphatidate transport via ABC system (n-C16:0, periplasm) | ATP [cytosol] + H_2O [cytosol] + 1,2-dihexadecanoyl-sn-glycerol 3-phosphate [cytosol] -> ADP [cytosol] + H+ [cytosol] + 1,2-dihexadecanoyl-sn-glycerol 3-phosphate [periplasm] + Phosphate [cytosol] | several | - | WP_062437527.1 or WP_062441014.1 or WP_062443095.1 | -
PA161abcpp: Phosphatidate transport via ABC system (n-C16:1, periplasm) | ATP [cytosol] + H_2O [cytosol] + 1,2-dihexadec-9-enoyl-sn-glycerol 3-phosphate [cytosol] -> ADP [cytosol] + H+ [cytosol] + 1,2-dihexadec-9-enoyl-sn-glycerol 3-phosphate [periplasm] + Phosphate [cytosol] | several | - | WP_062437527.1 or WP_062441014.1 or WP_062443095.1 | -
PA180abcpp: Phosphatidate transport via ABC system (n-C18:0, periplasm) | ATP [cytosol] + H_2O [cytosol] + 1,2-dioctadecanoyl-sn-glycerol 3-phosphate [cytosol] -> ADP [cytosol] + H+ [cytosol] + 1,2-dioctadecanoyl-sn-glycerol 3-phosphate [periplasm] + Phosphate [cytosol] | several | - | WP_062437527.1 or WP_062441014.1 or WP_062443095.1 | -
PA181abcpp: Phosphatidate transport via ABC system (n-C18:1, periplasm) | ATP [cytosol] + H_2O [cytosol] + 1,2-dioctadec-11-enoyl-sn-glycerol 3-phosphate [cytosol] -> ADP [cytosol] + H+ [cytosol] + 1,2-dioctadec-11-enoyl-sn-glycerol 3-phosphate [periplasm] + Phosphate [cytosol] | several | - | WP_062437527.1 or WP_062441014.1 or WP_062443095.1 | -
PACALtabcpp: Phenylacetaldehyde transport via ABC system  periplasm | ATP [cytosol] + H_2O [cytosol] + Phenylacetaldehyde [periplasm] -> ADP [cytosol] + H+ [cytosol] + Phenylacetaldehyde [cytosol] + Phosphate [cytosol] | several | - | WP_062437941.1 | -
PACALDt: Phenylacetaldehyde transport  extracellular | Phenylacetaldehyde [cytosol] <-> Phenylacetaldehyde [extracellular space] | several | - | - | -
PACALDtex: Phenethylacetaldehyde transport via diffusion (extracellular to periplasm) | Phenylacetaldehyde [extracellular space] <-> Phenylacetaldehyde [periplasm] | several | - | - | -
PALGSKT: Prealginate biosynthesis from KT2440 | 5 GDP D mannuronate [cytosol] + H_2O [cytosol] -> 5 GDP [cytosol] + 5 H+ [periplasm] + Prealginate KT2440 beta 1 4 linked copolymers of beta D mannuronic acid 5 units [periplasm] | several | - | WP_062442485.1 and WP_062442514.1 | -
ALGAC5: O Acetylation of Alginate  5 units   acetyl coa dependent | 5 Acetyl-CoA [cytosol] + Prealginate KT2440 beta 1 4 linked copolymers of beta D mannuronic acid 5 units [periplasm] -> Alginate 5 units of D mannuronate completelly acetylated [periplasm] + 5 CoA [cytosol] | several | - | WP_062442506.1 and WP_062442508.1 | -
ALGSex6: Alginate secretion  AlgE dependent | Alginate 5 units of D mannuronate completelly acetylated [periplasm] -> Alginate 5 units of D mannuronate completelly acetylated [extracellular space] | several | - | - | -
PE120abcpp: Phosphatidylethanolamine transport via ABC system (n-C12:0, periplasm) | ATP [cytosol] + H_2O [cytosol] + Phosphatidylethanolamine (didodecanoyl, n-C12:0) [cytosol] -> ADP [cytosol] + H+ [cytosol] + Phosphatidylethanolamine (didodecanoyl, n-C12:0) [periplasm] + Phosphate [cytosol] | several | - | WP_062437527.1 or WP_062441014.1 or WP_062443095.1 | -
PE141abcpp: Phosphatidylethanolamine transport via ABC system (n-C14:1, periplasm) | ATP [cytosol] + H_2O [cytosol] + Phosphatidylethanolamine (ditetradec-7-enoyl, n-C14:1) [cytosol] -> ADP [cytosol] + H+ [cytosol] + Phosphatidylethanolamine (ditetradec-7-enoyl, n-C14:1) [periplasm] + Phosphate [cytosol] | several | - | WP_062437527.1 or WP_062441014.1 or WP_062443095.1 | -
PE161abcpp: Phosphatidylethanolamine transport via ABC system (n-C16:1, periplasm) | ATP [cytosol] + H_2O [cytosol] + Phosphatidylethanolamine (dihexadec-9enoyl, n-C16:1) [cytosol] -> ADP [cytosol] + H+ [cytosol] + Phosphatidylethanolamine (dihexadec-9enoyl, n-C16:1) [periplasm] + Phosphate [cytosol] | several | - | WP_062437527.1 or WP_062441014.1 or WP_062443095.1 | -
PG120abcpp: Phosphatidylglycerol transport via ABC system (n-C12:0, periplasm) | ATP [cytosol] + H_2O [cytosol] + Phosphatidylglycerol (didodecanoyl, n-C12:0) [cytosol] -> ADP [cytosol] + H+ [cytosol] + Phosphatidylglycerol (didodecanoyl, n-C12:0) [periplasm] + Phosphate [cytosol] | several | - | WP_062437527.1 or WP_062441014.1 or WP_062443095.1 | -
PG140abcpp: Phosphatidylglycerol transport via ABC system (n-C14:0, periplasm) | ATP [cytosol] + H_2O [cytosol] + Phosphatidylglycerol (ditetradecanoyl, n-C14:0) [cytosol] -> ADP [cytosol] + H+ [cytosol] + Phosphatidylglycerol (ditetradecanoyl, n-C14:0) [periplasm] + Phosphate [cytosol] | several | - | WP_062437527.1 or WP_062441014.1 or WP_062443095.1 | -
PG141abcpp: Phosphatidylglycerol transport via ABC system (n-C14:1, periplasm) | ATP [cytosol] + H_2O [cytosol] + Phosphatidylglycerol (ditetradec-7-enoyl, n-C14:1) [cytosol] -> ADP [cytosol] + H+ [cytosol] + Phosphatidylglycerol (ditetradec-7-enoyl, n-C14:1) [periplasm] + Phosphate [cytosol] | several | - | WP_062437527.1 or WP_062441014.1 or WP_062443095.1 | -
PG160abcpp: Phosphatidylglycerol transport via ABC system (n-C16:0, periplasm) | ATP [cytosol] + H_2O [cytosol] + Phosphatidylglycerol (dihexadecanoyl, n-C16:0) [cytosol] -> ADP [cytosol] + H+ [cytosol] + Phosphatidylglycerol (dihexadecanoyl, n-C16:0) [periplasm] + Phosphate [cytosol] | several | - | WP_062437527.1 or WP_062441014.1 or WP_062443095.1 | -
PG161abcpp: Phosphatidylglycerol transport via ABC system (n-C16:1, periplasm) | ATP [cytosol] + H_2O [cytosol] + Phosphatidylglycerol (dihexadec-9-enoyl, n-C16:1) [cytosol] -> ADP [cytosol] + H+ [cytosol] + Phosphatidylglycerol (dihexadec-9-enoyl, n-C16:1) [periplasm] + Phosphate [cytosol] | several | - | WP_062437527.1 or WP_062441014.1 or WP_062443095.1 | -
PG180abcpp: Phosphatidylglycerol transport via ABC system (n-C18:0, periplasm) | ATP [cytosol] + H_2O [cytosol] + Phosphatidylglycerol (dioctadecanoyl, n-C18:0) [cytosol] -> ADP [cytosol] + H+ [cytosol] + Phosphatidylglycerol (dioctadecanoyl, n-C18:0) [periplasm] + Phosphate [cytosol] | several | - | WP_062437527.1 or WP_062441014.1 or WP_062443095.1 | -
PG181abcpp: Phosphatidylglycerol transport via ABC system (n-C18:1, periplasm) | ATP [cytosol] + H_2O [cytosol] + Phosphatidylglycerol (dioctadec-11-enoyl, n-C18:1) [cytosol] -> ADP [cytosol] + H+ [cytosol] + Phosphatidylglycerol (dioctadec-11-enoyl, n-C18:1) [periplasm] + Phosphate [cytosol] | several | - | WP_062437527.1 or WP_062441014.1 or WP_062443095.1 | -
PGP120abcpp: Phosphatidylglycerophosphate transport via ABC system (n-C12:0, periplasm) | ATP [cytosol] + H_2O [cytosol] + Phosphatidylglycerophosphate (didodecanoyl, n-C12:0) [cytosol] -> ADP [cytosol] + H+ [cytosol] + Phosphatidylglycerophosphate (didodecanoyl, n-C12:0) [periplasm] + Phosphate [cytosol] | several | - | WP_062437527.1 or WP_062441014.1 or WP_062443095.1 | -
PGP140abcpp: Phosphatidylglycerophosphate transport via ABC system (n-C14:0, periplasm) | ATP [cytosol] + H_2O [cytosol] + Phosphatidylglycerophosphate (ditetradecanoyl, n-C14:0) [cytosol] -> ADP [cytosol] + H+ [cytosol] + Phosphatidylglycerophosphate (ditetradecanoyl, n-C14:0) [periplasm] + Phosphate [cytosol] | several | - | WP_062437527.1 or WP_062441014.1 or WP_062443095.1 | -
PGP141abcpp: Phosphatidylglycerophosphate transport via ABC system (n-C14:1, periplasm) | ATP [cytosol] + H_2O [cytosol] + Phosphatidylglycerophosphate (ditetradec-7-enoyl, n-C14:1) [cytosol] -> ADP [cytosol] + H+ [cytosol] + Phosphatidylglycerophosphate (ditetradec-7-enoyl, n-C14:1) [periplasm] + Phosphate [cytosol] | several | - | WP_062437527.1 or WP_062441014.1 or WP_062443095.1 | -
PGP160abcpp: Phosphatidylglycerophosphate transport via ABC system (n-C16:0, periplasm) | ATP [cytosol] + H_2O [cytosol] + Phosphatidylglycerophosphate (dihexadecanoyl, n-C16:0) [cytosol] -> ADP [cytosol] + H+ [cytosol] + Phosphatidylglycerophosphate (dihexadecanoyl, n-C16:0) [periplasm] + Phosphate [cytosol] | several | - | WP_062437527.1 or WP_062441014.1 or WP_062443095.1 | -
PGP161abcpp: Phosphatidylglycerophosphate transport via ABC system (n-C16:1, periplasm) | ATP [cytosol] + H_2O [cytosol] + Phosphatidylglycerophosphate (dihexadec-9-enoyl, n-C16:1) [cytosol] -> ADP [cytosol] + H+ [cytosol] + Phosphatidylglycerophosphate (dihexadec-9-enoyl, n-C16:1) [periplasm] + Phosphate [cytosol] | several | - | WP_062437527.1 or WP_062441014.1 or WP_062443095.1 | -
PGP180abcpp: Phosphatidylglycerophosphate transport via ABC system (n-C18:0, periplasm) | ATP [cytosol] + H_2O [cytosol] + Phosphatidylglycerophosphate (dioctadecanoyl, n-C18:0) [cytosol] -> ADP [cytosol] + H+ [cytosol] + Phosphatidylglycerophosphate (dioctadecanoyl, n-C18:0) [periplasm] + Phosphate [cytosol] | several | - | WP_062437527.1 or WP_062441014.1 or WP_062443095.1 | -
PGP181abcpp: Phosphatidylglycerophosphate transport via ABC system (n-C18:1, periplasm) | ATP [cytosol] + H_2O [cytosol] + Phosphatidylglycerophosphate (dioctadec-11-enoyl, n-C18:1) [cytosol] -> ADP [cytosol] + H+ [cytosol] + Phosphatidylglycerophosphate (dioctadec-11-enoyl, n-C18:1) [periplasm] + Phosphate [cytosol] | several | - | WP_062437527.1 or WP_062441014.1 or WP_062443095.1 | -
PHEabc | ATP [cytosol] + H_2O [cytosol] + L-Phenylalanine [extracellular space] -> ADP [cytosol] + H+ [cytosol] + L-Phenylalanine [cytosol] + Phosphate [cytosol] | several | - | WP_062426944.1 or WP_062444296.1 or WP_062444675.1 | -
PIabc: Phosphate transport via ABC system | ATP [cytosol] + H_2O [cytosol] + Phosphate [extracellular space] -> ADP [cytosol] + H+ [cytosol] + 2 Phosphate [cytosol] | several | 3.6.3.27 | WP_062427043.1 or (WP_062445555.1 and WP_062445557.1 and WP_062445559.1) | -
PIuabcpp: Phosphate transport via ABC system (uptake, periplasm) | ATP [cytosol] + H_2O [cytosol] + Phosphate [periplasm] -> ADP [cytosol] + H+ [cytosol] + 2 Phosphate [cytosol] | several | 3.6.3.27 | WP_062427043.1 | -
PPA_1pp: Inorganic diphosphatase (one proton translocation) (periplasm) | H_2O [cytosol] + Diphosphate [cytosol] -> H+ [periplasm] + 2 Phosphate [cytosol] | several | 3.6.1.1 | WP_062443479.1 | -
PROGLYabcpp: L-Prolinylglycine (Pro-Gly) transport via ABC system (periplasm) | ATP [cytosol] + H_2O [cytosol] + L-Prolinylglycine [periplasm] -> ADP [cytosol] + H+ [cytosol] + Phosphate [cytosol] + L-Prolinylglycine [cytosol] | several | - | (WP_062441787.1 and WP_062441790.1 and WP_082447357.1) or (WP_062424092.1 and WP_062424093.1 and WP_062441790.1 and WP_082447357.1) or (WP_062424093.1 and WP_062441787.1 and WP_062441790.1 and WP_082447357.1) or (WP_062424092.1 and WP_062424093.1 and WP_062441255.1 and WP_062441790.1 and WP_082447357.1) or (WP_062424092.1 and WP_062424093.1 and WP_062441787.1 and WP_062441790.1 and WP_082447357.1) or (WP_062424093.1 and WP_062441787.1 and WP_062441790.1 and WP_082447357.1 and WP_162236306.1) | -
PROHISGLUtr: Tripeptide Opp3 transport | ATP [cytosol] + H_2O [cytosol] + Proline-histidine-glutamine tripeptide [extracellular space] -> ADP [cytosol] + H+ [cytosol] + Phosphate [cytosol] + Proline-histidine-glutamine tripeptide [cytosol] | several | - | WP_062437329.1 and WP_062443627.1 | -
PROabc: L-proline transport via ABC system | ATP [cytosol] + H_2O [cytosol] + L-Proline [extracellular space] -> ADP [cytosol] + H+ [cytosol] + Phosphate [cytosol] + L-Proline [cytosol] | several | - | WP_062426944.1 or WP_062444296.1 or WP_062444675.1 or (WP_062441642.1 and WP_062445292.1) or (WP_062441280.1 and WP_062441640.1 and WP_113326602.1) or (WP_062445269.1 and WP_062445271.1 and WP_062445272.1 and WP_062445274.1) | -
PROabcpp: L-proline transport via ABC system (periplasm) | ATP [cytosol] + H_2O [cytosol] + L-Proline [periplasm] -> ADP [cytosol] + H+ [cytosol] + Phosphate [cytosol] + L-Proline [cytosol] | several | - | (WP_062441280.1 and WP_062441283.1) or (WP_062441283.1 and WP_062441642.1) or (WP_062425471.1 and WP_062425474.1 and WP_062437699.1 and WP_062437701.1) | -
PTRCabc: Putrescine transport via ABC system | ATP [cytosol] + H_2O [cytosol] + Putrescine [extracellular space] -> ADP [cytosol] + H+ [cytosol] + Phosphate [cytosol] + Putrescine [cytosol] | several | 3.6.3.31 | WP_062438704.1 or WP_062440456.1 or WP_062441186.1 or WP_062441431.1 or WP_062441898.1 or (WP_062440456.1 and WP_062441183.1) or (WP_062441898.1 and WP_062443564.1) | -
PTRCabcpp: Putrescine transport via ABC system (periplasm) | ATP [cytosol] + H_2O [cytosol] + Putrescine [periplasm] -> ADP [cytosol] + H+ [cytosol] + Phosphate [cytosol] + Putrescine [cytosol] | several | 3.6.3.31 | WP_062441431.1 or WP_062441898.1 or (WP_062423729.1 and WP_062441898.1) or (WP_062426026.1 and WP_062426027.1 and WP_062438704.1) or (WP_062441267.1 and WP_062441898.1 and WP_062443566.1) or (WP_062426026.1 and WP_062426027.1 and WP_062438704.1 and WP_062438706.1) or (WP_062426026.1 and WP_062426027.1 and WP_062438704.1 and WP_062445218.1) or (WP_062441183.1 and WP_062441189.1 and WP_062441270.1 and WP_062441898.1) | -
PYOVD2tex: Pyoverdine export system | ATP [cytosol] + H_2O [cytosol] + Pyoverdine P putida specific [periplasm] -> ADP [cytosol] + H+ [cytosol] + Phosphate [cytosol] + Pyoverdine P putida specific [extracellular space] | several | - | WP_062441456.1 and WP_062441459.1 | -
RIBabc: D-ribose transport via ABC system | ATP [cytosol] + H_2O [cytosol] + D-Ribose [extracellular space] -> ADP [cytosol] + H+ [cytosol] + Phosphate [cytosol] + D-Ribose [cytosol] | several | 3.6.3.17 | WP_062423604.1 or WP_112954716.1 or (WP_062424708.1 and WP_112954716.1) or (WP_062442439.1 and WP_062444808.1) or (WP_062424047.1 and WP_062424708.1 and WP_062442271.1) or (WP_062426909.1 and WP_062442271.1 and WP_062442760.1) or (WP_062441358.1 and WP_062441361.1 and WP_062445035.1) or (WP_062437897.1 and WP_062442207.1 and WP_062442236.1 and WP_062443467.1) or (WP_062442210.1 and WP_062442239.1 and WP_062443467.1 and WP_062444891.1) | -
RIBabc1: D ribose transport out via ABC system | ATP [cytosol] + H_2O [cytosol] + D-Ribose [cytosol] -> ADP [cytosol] + H+ [cytosol] + Phosphate [cytosol] + D-Ribose [extracellular space] | several | - | WP_062441358.1 and WP_062441361.1 and WP_062445035.1 | -
RIBtex: Ribose transport via diffusion (extracellular to periplasm) | D-Ribose [extracellular space] <-> D-Ribose [periplasm] | several | - | - | -
RIBabcpp: D-ribose transport via ABC system (periplasm) | ATP [cytosol] + H_2O [cytosol] + D-Ribose [periplasm] -> ADP [cytosol] + H+ [cytosol] + Phosphate [cytosol] + D-Ribose [cytosol] | several | 3.6.3.17 | WP_062426279.1 or WP_062442345.1 or (WP_062441356.1 and WP_062442271.1) or (WP_062441683.1 and WP_062441684.1) or (WP_062442760.1 and WP_112954716.1) or (WP_062424800.1 and WP_062427202.1 and WP_062441358.1) or (WP_062441680.1 and WP_062441683.1 and WP_062441684.1) or (WP_062441680.1 and WP_062441684.1 and WP_082447352.1) or (WP_062441680.1 and WP_062441683.1 and WP_062441684.1 and WP_082447352.1) | -
RMNabc: L-rhamnose transport (ATP-dependent) | ATP [cytosol] + H_2O [cytosol] + L-Rhamnose [extracellular space] -> ADP [cytosol] + H+ [cytosol] + Phosphate [cytosol] + L-Rhamnose [cytosol] | several | - | WP_062424856.1 and WP_062442322.1 and WP_062442326.1 and WP_062444316.1 and WP_062444318.1 | -
SALCHS4FEabcpp: Salmochelin S4 Fe III transport via ABC system periplasm | ATP [cytosol] + H_2O [cytosol] + Salmochelin-S4-Fe-III [periplasm] -> ADP [cytosol] + Phosphate [cytosol] + Salmochelin-S4-Fe-III [cytosol] | several | - | (WP_062442574.1 and WP_062442580.1 and WP_082447397.1) or (WP_062442574.1 and WP_062442577.1 and WP_062442580.1 and WP_082447397.1) | -
SALCHS4abcpp: Salmochelin S4 transport via ABC system periplasm | ATP [cytosol] + H_2O [cytosol] + Salmochelin-S4 [cytosol] -> ADP [cytosol] + H+ [cytosol] + Phosphate [cytosol] + Salmochelin-S4 [periplasm] | several | - | WP_062438819.1 | -
SALCHS4tex: Salmochelin S4 transport secretion periplasm | H+ [periplasm] + Salmochelin-S4 [periplasm] -> H+ [cytosol] + Salmochelin-S4 [extracellular space] | several | - | - | -
SELabcpp: Selenatenate transport via ABC system (periplasm) | ATP [cytosol] + H_2O [cytosol] + Selenate [periplasm] -> ADP [cytosol] + H+ [cytosol] + Phosphate [cytosol] + Selenate [cytosol] | several | - | (WP_062425847.1 and WP_062438300.1 and WP_062438305.1) or (WP_062425847.1 and WP_062439090.1 and WP_062439094.1) or (WP_062439090.1 and WP_062439094.1 and WP_062439145.1) or (WP_062444730.1 and WP_062444732.1 and WP_082447443.1) or (WP_062444747.1 and WP_062444749.1 and WP_062444751.1) or (WP_062425847.1 and WP_062438300.1 and WP_062438303.1 and WP_062438305.1) | -
SERGLUGLNtr: Tripeptide transport | ATP [cytosol] + H_2O [cytosol] + Serine-glutamine-glycine tripeptide [extracellular space] -> ADP [cytosol] + H+ [cytosol] + Phosphate [cytosol] + Serine-glutamine-glycine tripeptide [cytosol] | several | - | WP_062437329.1 and WP_062443627.1 | -
SERabc: L-serine transport via ABC system | ATP [cytosol] + H_2O [cytosol] + L-Serine [extracellular space] -> ADP [cytosol] + H+ [cytosol] + Phosphate [cytosol] + L-Serine [cytosol] | several | - | WP_062426944.1 or WP_062444296.1 or WP_062444675.1 | -
SERtpp: L-serine export via facilitated transport | L-Serine [cytosol] -> L-Serine [periplasm] | several | - | WP_062425435.1 | -
SERt2rpp: L-serine reversible transport via proton symport (periplasm) | H+ [periplasm] + L-Serine [periplasm] -> H+ [cytosol] + L-Serine [cytosol] | several | - | - | -
SHEME2abcpp: Siroheme transport via ABC system  periplasm to cytosol | ATP [cytosol] + H_2O [cytosol] + Siroheme [periplasm] -> ADP [cytosol] + H+ [cytosol] + Phosphate [cytosol] + Siroheme [cytosol] | several | - | WP_062439886.1 and WP_062439889.1 and WP_062439892.1 | -
NO3tex: Nitrate transport via diffusion (extracellular to periplasm) | Nitrate [extracellular space] <-> Nitrate [periplasm] | several | - | WP_062424792.1 | -
NO3t7pp: Nitrate transport in via nitrite antiport (periplasm) | Nitrite [cytosol] + Nitrate [periplasm] -> Nitrite [periplasm] + Nitrate [cytosol] | several | - | - | -
NO2tex: Nitrite transport via diffusion (extracellular to periplasm) | Nitrite [extracellular space] <-> Nitrite [periplasm] | several | - | WP_062424792.1 | -
NONAtexi: Nonanoate transport via diffusion  extracellular to periplasm | Nonanoate [extracellular space] -> Nonanoate [periplasm] | several | - | - | -
FACOAL90t2pp: Fatty acid  CoA ligase  nonanoic acid transport via vectoral Co A coupling | ATP [cytosol] + CoA [cytosol] + H+ [periplasm] + Nonanoate [periplasm] -> AMP [cytosol] + H+ [cytosol] + Nonanoyl CoA [cytosol] + Diphosphate [cytosol] | several | - | WP_062442153.1 or WP_062445666.1 | -
O2t: O2 transport  diffusion | O_2 [extracellular space] <-> O_2 [cytosol] | several | - | - | -
CYOO2pp: Cytochrome-c oxidase (2 protons translocated) periplasm | 2 Ferrocytochrome C [cytosol] + 4 H+ [cytosol] + 0.5 O_2 [cytosol] -> 2 Ferricytochrome c [cytosol] + H_2O [cytosol] + 2 H+ [periplasm] | several | 1.9.3.1 | WP_062443914.1 | -
CYTMQOR3pp: Menaquinone cytochrome oxidoreductase (periplasmic) 3 proton translocated / 2e- | 2 Ferricytochrome c [cytosol] + H+ [cytosol] + Menaquinol 8 [cytosol] -> 2 Ferrocytochrome C [cytosol] + 3 H+ [periplasm] + Menaquinone 8 [cytosol] | several | - | - | -
NADH17pp: NADH dehydrogenase (menaquinone-8 & 3 protons) (periplasm) | 4 H+ [cytosol] + Menaquinone 8 [cytosol] + NADH [cytosol] -> 3 H+ [periplasm] + Menaquinol 8 [cytosol] + NAD+ [cytosol] | several | 1.6.5.3 | WP_062437770.1 or WP_156356423.1 | -
CYTBD2pp: Cytochrome oxidase bd (menaquinol-8: 2 protons) (periplasm) | 2 H+ [cytosol] + Menaquinol 8 [cytosol] + 0.5 O_2 [cytosol] -> H_2O [cytosol] + 2 H+ [periplasm] + Menaquinone 8 [cytosol] | several | - | WP_062437941.1 | -
SLNTabcpp: Selenite ABC transporter (periplasm) | ATP [cytosol] + H_2O [cytosol] + Selenite [periplasm] -> ADP [cytosol] + H+ [cytosol] + Phosphate [cytosol] + Selenite [cytosol] | several | - | (WP_062425847.1 and WP_062439090.1 and WP_062439094.1) or (WP_062439090.1 and WP_062439094.1 and WP_062439145.1) | -
SELTt: Selenite transport via diffusion, cytosol | Selenite [extracellular space] <-> Selenite [cytosol] | several | - | - | -
SO3abcpp: Sulfite transport via ABC system (periplasm) | ATP [cytosol] + H_2O [cytosol] + Sulfite [periplasm] -> ADP [cytosol] + H+ [cytosol] + Phosphate [cytosol] + Sulfite [cytosol] | several | - | (WP_062438300.1 and WP_062438303.1 and WP_062438305.1) or (WP_062425847.1 and WP_062438300.1 and WP_062438303.1 and WP_062438305.1) | -
SPMDabc: Spermidine transport via ABC system | ATP [cytosol] + H_2O [cytosol] + Spermidine [extracellular space] -> ADP [cytosol] + H+ [cytosol] + Phosphate [cytosol] + Spermidine [cytosol] | several | 3.6.3.31 | WP_062441431.1 or WP_062441898.1 or (WP_062440456.1 and WP_062441183.1) | -
SPMDt3i: Spermidine transport in via proton antiport | H+ [extracellular space] + Spermidine [cytosol] -> H+ [cytosol] + Spermidine [extracellular space] | several | - | WP_062442313.1 | -
SPMDtex: Spermidine transport via diffusion (extracellular to periplasm) | Spermidine [extracellular space] <-> Spermidine [periplasm] | several | - | - | -
SPMDabcpp: Spermidine transport via ABC system (periplasm) | ATP [cytosol] + H_2O [cytosol] + Spermidine [periplasm] -> ADP [cytosol] + H+ [cytosol] + Phosphate [cytosol] + Spermidine [cytosol] | several | 3.6.3.31 | WP_062441431.1 or WP_062441898.1 or (WP_062423729.1 and WP_062441898.1) or (WP_062441267.1 and WP_062441898.1 and WP_062443566.1) or (WP_062441183.1 and WP_062441189.1 and WP_062441270.1 and WP_062441898.1) | -
SUCRabcpp_syn: Sucrose ABC transporter (periplasm) | ATP [cytosol] + H_2O [cytosol] + Sucrose [periplasm] -> ADP [cytosol] + H+ [cytosol] + Phosphate [cytosol] + Sucrose [cytosol] | several | - | WP_062426041.1 and WP_062438725.1 and WP_062438728.1 and WP_062443467.1 | -
SULAabc: Sulfoacetate transport via ABC system | ATP [cytosol] + H_2O [cytosol] + Sulfoacetate [extracellular space] -> ADP [cytosol] + H+ [cytosol] + Phosphate [cytosol] + Sulfoacetate [cytosol] | several | - | WP_062444740.1 and WP_082447444.1 | -
SULFACabcpp: Sulfoacetate transport via ABC system (periplasm) | ATP [cytosol] + H_2O [cytosol] + Sulfoacetate [periplasm] -> ADP [cytosol] + H+ [cytosol] + Phosphate [cytosol] + Sulfoacetate [cytosol] | several | - | WP_062442541.1 or WP_062444740.1 or WP_062444749.1 or (WP_062440623.1 and WP_062443390.1) or (WP_062442541.1 and WP_062444749.1) or (WP_062444747.1 and WP_062444749.1) or (WP_062444730.1 and WP_062444732.1 and WP_082447443.1) or (WP_062444747.1 and WP_062444749.1 and WP_062444751.1) | -
SULabc: Sulfate transport via ABC system | ATP [cytosol] + H_2O [cytosol] + Sulfate [extracellular space] -> ADP [cytosol] + H+ [cytosol] + Phosphate [cytosol] + Sulfate [cytosol] | several | 3.6.3.25 | WP_062438300.1 or WP_062441431.1 or (WP_062426477.1 and WP_062444386.1) or (WP_062425847.1 and WP_062438300.1 and WP_062438303.1 and WP_062438305.1) | -
SULabcpp: Sulfate transport via ABC system (periplasm) | ATP [cytosol] + H_2O [cytosol] + Sulfate [periplasm] -> ADP [cytosol] + H+ [cytosol] + Phosphate [cytosol] + Sulfate [cytosol] | several | 3.6.3.25 | WP_062438300.1 or (WP_062424827.1 and WP_062444267.1) or (WP_062438300.1 and WP_062439094.1) or (WP_062424827.1 and WP_062444267.1 and WP_062444270.1) or (WP_062425847.1 and WP_062439090.1 and WP_062439094.1) or (WP_062438300.1 and WP_062438303.1 and WP_062438305.1) or (WP_062438300.1 and WP_062439094.1 and WP_062439145.1) or (WP_062439090.1 and WP_062439094.1 and WP_062439145.1) or (WP_062425847.1 and WP_062438300.1 and WP_062438303.1 and WP_062438305.1) | -
TAURabc: Taurine transport via ABC system | ATP [cytosol] + H_2O [cytosol] + Taurine [extracellular space] -> ADP [cytosol] + H+ [cytosol] + Phosphate [cytosol] + Taurine [cytosol] | several | 3.6.3.36 | WP_062443390.1 or WP_062444730.1 or WP_062444740.1 or WP_082447443.1 or (WP_062444740.1 and WP_082447444.1) or (WP_062444749.1 and WP_062444751.1) | -
TAURabcpp: Taurine transport via ABC system (periplasm) | ATP [cytosol] + H_2O [cytosol] + Taurine [periplasm] -> ADP [cytosol] + H+ [cytosol] + Phosphate [cytosol] + Taurine [cytosol] | several | 3.6.3.36 | WP_062444730.1 or WP_062444740.1 or WP_112358767.1 or (WP_062440623.1 and WP_062443390.1) or (WP_062444730.1 and WP_062444732.1) or (WP_062444730.1 and WP_082447443.1) or (WP_062444730.1 and WP_062444732.1 and WP_082447443.1) or (WP_062444747.1 and WP_062444749.1 and WP_062444751.1) | -
THMabc: Thiamine transport via ABC system | ATP [cytosol] + H_2O [cytosol] + Thiamin [extracellular space] -> ADP [cytosol] + H+ [cytosol] + Phosphate [cytosol] + Thiamin [cytosol] | several | - | WP_062444434.1 | -
THMtrbc: Thiamine transprot (passive - red blood cell) | Thiamin [extracellular space] <-> Thiamin [cytosol] | several | - | - | -
THRabc: L-threonine transport via ABC system | ATP [cytosol] + H_2O [cytosol] + L-Threonine [extracellular space] -> ADP [cytosol] + H+ [cytosol] + Phosphate [cytosol] + L-Threonine [cytosol] | several | - | WP_062426944.1 or WP_062444296.1 or WP_062444675.1 or (WP_062439933.1 and WP_062444242.1) | -
THRt2pp: L-threonine efflux transport via proton antiport (periplasm) | H+ [periplasm] + L-Threonine [cytosol] -> H+ [cytosol] + L-Threonine [periplasm] | several | - | WP_062424883.1 or WP_062440199.1 | -
THRabcpp: L-threonine transport via ABC system (periplasm) | ATP [cytosol] + H_2O [cytosol] + L-Threonine [periplasm] -> ADP [cytosol] + H+ [cytosol] + Phosphate [cytosol] + L-Threonine [cytosol] | several | - | (WP_062439932.1 and WP_062439933.1 and WP_062440172.1) or (WP_062426214.1 and WP_062439932.1 and WP_062439933.1 and WP_062440172.1) or (WP_062426214.1 and WP_062439931.1 and WP_062439932.1 and WP_062439933.1 and WP_062440172.1) | -
TREabc: Trehalose  transport via ABC system | ATP [cytosol] + H_2O [cytosol] + Trehalose [extracellular space] -> ADP [cytosol] + H+ [cytosol] + Phosphate [cytosol] + Trehalose [cytosol] | several | - | WP_062442436.1 or (WP_062442239.1 and WP_062443467.1 and WP_062444891.1) | -
TRPabc | ATP [cytosol] + H_2O [cytosol] + L-Tryptophan [extracellular space] -> ADP [cytosol] + H+ [cytosol] + Phosphate [cytosol] + L-Tryptophan [cytosol] | several | - | WP_062426944.1 or WP_062444296.1 or WP_062444675.1 | -
TSULabc: Thiosulfate transport via ABC system | ATP [cytosol] + H_2O [cytosol] + Thiosulfate [extracellular space] -> ADP [cytosol] + H+ [cytosol] + Phosphate [cytosol] + Thiosulfate [cytosol] | several | 3.6.3.25 | WP_062426477.1 and WP_062444386.1 | -
TSULabcpp: Thiosulfate transport via ABC system (periplasm) | ATP [cytosol] + H_2O [cytosol] + Thiosulfate [periplasm] -> ADP [cytosol] + H+ [cytosol] + Phosphate [cytosol] + Thiosulfate [cytosol] | several | 3.6.3.25 | (WP_062438300.1 and WP_062439094.1) or (WP_062425847.1 and WP_062439090.1 and WP_062439094.1) or (WP_062438300.1 and WP_062438303.1 and WP_062438305.1) or (WP_062438300.1 and WP_062439094.1 and WP_062439145.1) or (WP_062439090.1 and WP_062439094.1 and WP_062439145.1) or (WP_062425847.1 and WP_062438300.1 and WP_062438303.1 and WP_062438305.1) | -
TYRabc | ATP [cytosol] + H_2O [cytosol] + L-Tyrosine [extracellular space] -> ADP [cytosol] + H+ [cytosol] + Phosphate [cytosol] + L-Tyrosine [cytosol] | several | - | WP_062426944.1 or WP_062444296.1 or WP_062444675.1 | -
UREAabcpp: Urea transport via ABC system (periplasm) | ATP [cytosol] + H_2O [cytosol] + Urea [periplasm] -> ADP [cytosol] + H+ [cytosol] + Phosphate [cytosol] + Urea [cytosol] | several | - | WP_062439953.1 or (WP_062426226.1 and WP_062439946.1 and WP_062439948.1 and WP_062439953.1 and WP_062441036.1) | -
VALabc: L-valine transport via ABC system | ATP [cytosol] + H_2O [cytosol] + L-Valine [extracellular space] -> ADP [cytosol] + H+ [cytosol] + Phosphate [cytosol] + L-Valine [cytosol] | several | - | WP_062426944.1 or WP_062444296.1 or WP_062444675.1 or (WP_062439933.1 and WP_062444242.1) | - Closed in the default model.
VALt3pp: L-valine transport out via proton antiport (periplasm) | H+ [periplasm] + L-Valine [cytosol] -> H+ [cytosol] + L-Valine [periplasm] | several | - | WP_062440585.1 | -
VALabcpp: L-valine transport via ABC system (periplasm) | ATP [cytosol] + H_2O [cytosol] + L-Valine [periplasm] -> ADP [cytosol] + H+ [cytosol] + Phosphate [cytosol] + L-Valine [cytosol] | several | - | (WP_062439932.1 and WP_062439933.1 and WP_062440172.1) or (WP_062425471.1 and WP_062425474.1 and WP_062437699.1 and WP_062437701.1) or (WP_062426214.1 and WP_062439932.1 and WP_062439933.1 and WP_062440172.1) or (WP_062444059.1 and WP_062444240.1 and WP_062444242.1 and WP_062444244.1) or (WP_062426214.1 and WP_062426218.1 and WP_062439932.1 and WP_062439933.1 and WP_062444059.1) or (WP_062426214.1 and WP_062439931.1 and WP_062439932.1 and WP_062439933.1 and WP_062440172.1) | -
VALt2rpp: L-valine reversible transport via proton symport (periplasm) | H+ [periplasm] + L-Valine [periplasm] -> H+ [cytosol] + L-Valine [cytosol] | several | - | WP_062440585.1 | -
VALtex: L-valine transport via diffusion (extracellular to periplasm) | L-Valine [periplasm] -> L-Valine [extracellular space] | several | - | WP_062424792.1 | -
VALt2r: L valine reversible transport via proton symport | H+ [extracellular space] + L-Valine [extracellular space] -> H+ [cytosol] + L-Valine [cytosol] | several | - | WP_062437944.1 | - Closed in the default model.
XYLabc: D-xylose transport via ABC system | ATP [cytosol] + H_2O [cytosol] + D-Xylose [extracellular space] -> ADP [cytosol] + H+ [cytosol] + Phosphate [cytosol] + D-Xylose [cytosol] | several | - | (WP_062424800.1 and WP_062442271.1 and WP_062445035.1) or (WP_062424856.1 and WP_062426900.1 and WP_062442322.1 and WP_062442326.1 and WP_062442742.1) | - Closed in the default model.
XYLabcpp: D-xylose transport via ABC system (periplasm) | ATP [cytosol] + H_2O [cytosol] + D-Xylose [periplasm] -> ADP [cytosol] + H+ [cytosol] + Phosphate [cytosol] + D-Xylose [cytosol] | several | - | (WP_062426278.1 and WP_062426279.1) or (WP_062426278.1 and WP_062426279.1 and WP_062426280.1) | -
pentso3abcpp: Pentanesulfonate transport via ABC system  periplasm | ATP [cytosol] + H_2O [cytosol] + Pentanesulfonate [periplasm] -> ADP [cytosol] + H+ [cytosol] + Pentanesulfonate [cytosol] + Phosphate [cytosol] | several | - | (WP_062444730.1 and WP_062444732.1 and WP_082447443.1) or (WP_062444747.1 and WP_062444749.1 and WP_062444751.1) | -
CA2abc: Calcium transport via ABC system | ATP [cytosol] + Calcium [extracellular space] + H_2O [cytosol] -> ADP [cytosol] + Calcium [cytosol] + H+ [cytosol] + Phosphate [cytosol] | several | 3.6.3, 3.6.3.8 | - | -
CA2t3pp: Calcium (Ca+2) transport out via proton antiport (periplasm) | Calcium [cytosol] + H+ [periplasm] -> Calcium [periplasm] + H+ [cytosol] | several | - | WP_062440340.1 | -
CA2tex: Calcium (Ca+2) transport via diffusion (extracellular to periplasm) | Calcium [extracellular space] <-> Calcium [periplasm] | several | 3.6.3.8 | WP_062424792.1 | -